Cardiolipin Biosynthesis CL(20:3(11Z,14Z,17Z)/18:2(9Z,12Z)/18:1(9Z)/22:5(7Z,10Z,13Z,16Z,19Z)) (SMP0242725)

Organism: Homo sapiens
Category: Metabolite Pathway / Metabolic

Description:
Cardiolipin (CL) is an important component of the inner mitochondrial membrane where it constitutes about 20% of the total lipid composition. It is essential for the optimal function of numerous enzymes that are involved in mitochondrial energy metabolism (Wikipedia). Cardiolipin biosynthesis occurs mainly in the mitochondria, but there also exists an alternative synthesis route for CDP-diacylglycerol that takes place in the endoplasmic reticulum. This second route may supplement this pathway. All membrane-localized enzymes are coloured dark green in the image. First, dihydroxyacetone phosphate (or glycerone phosphate) from glycolysis is used by the cytosolic enzyme glycerol-3-phosphate dehydrogenase [NAD(+)] to synthesize sn-glycerol 3-phosphate. Second, the mitochondrial outer membrane enzyme glycerol-3-phosphate acyltransferase esterifies an acyl-group to the sn-1 position of sn-glycerol 3-phosphate to form 1-acyl-sn-glycerol 3-phosphate (lysophosphatidic acid or LPA). Third, the enzyme 1-acyl-sn-glycerol-3-phosphate acyltransferase converts LPA into phosphatidic acid (PA or 1,2-diacyl-sn-glycerol 3-phosphate) by esterifying an acyl-group to the sn-2 position of the glycerol backbone. PA is then transferred to the inner mitochondrial membrane to continue cardiolipin synthesis. Fourth, magnesium-dependent phosphatidate cytidylyltransferase catalyzes the conversion of PA into CDP-diacylglycerol. Fifth, CDP-diacylglycerol--glycerol-3-phosphate 3-phosphatidyltransferase synthesizes phosphatidylglycerophosphate (PGP). Sixth, phosphatidylglycerophosphatase and protein-tyrosine phosphatase dephosphorylates PGP to form phosphatidylglycerol (PG). Last, cardiolipin synthase catalyzes the synthesis of cardiolipin by transferring a phosphatidyl group from a second CDP-diacylglycerol to PG. It requires a divalent metal cation cofactor.

Reactions among these elements:
1. Dihydroxyacetone phosphate + NADH => Glycerol 3-phosphate + NAD; enzyme: Glycerol-3-phosphate dehydrogenase [NAD(+)], cytoplasmic (GPD1)

Proteins:
Glycerol-3-phosphate dehydrogenase [NAD(+)], cytoplasmic (GPD1, P21695); 1-Acyl-sn-glycerol-3-phosphate acyltransferase epsilon (AGPAT5, Q9NUQ2); Phosphatidate cytidylyltransferase 2 (CDS2, O95674); CDP-diacylglycerol--glycerol-3-phosphate 3-phosphatidyltransferase, mitochondrial (PGS1, Q32NB8); Phosphatidylglycerophosphatase and protein-tyrosine phosphatase 1 (PTPMT1, Q8WUK0); Cardiolipin synthase (CRLS1, Q9UJA2); Glycerol-3-phosphate acyltransferase

Genes in the diagram:
GPAM

Metabolites:
CDP-DG(18:1(9Z)/22:5(7Z,10Z,13Z,16Z,19Z)); Coenzyme A; Cytidine monophosphate; Cytidine triphosphate; Dihydroxyacetone phosphate; Eicosatrienoyl-CoA; Glycerol 3-phosphate; Hydrogen Ion; Linoleoyl-CoA; NAD; NADH; PG(16:0/16:0); Phosphate; Pyrophosphate; Water

References:
PMID 16678169, PMID 21173190, PMID 22409430, PMID 18238778, PMID 16460752, PMID 24549054, PMID 7772607, PMID 14702039, PMID 17974005